# phospholipid biosynthesis CL(16:1(9Z)/14:0/16:1(9Z)/14:0)

Organism: Pseudomonas aeruginosa PAO1
Source: PAMDB

## Proteins
Cardiolipin synthase (cls, PA5394); Glycerol-3-phosphate acyltransferase (plsB, PA3673); Phosphatidylserine decarboxylase proenzyme (psd, PA4957)

## Metabolites
Coenzyme A; Phosphate; Dihydroxyacetone phosphate; L-Serine; Carbon dioxide; Water; NADP; NADPH; Pyrophosphate; DG(16:1(9Z)/14:0/0:0); Hydrogen Ion; PE(16:1(9Z)/16:1(9Z)); Cytidine triphosphate; Cytidine monophosphate; PS(16:1(9Z)/16:1(9Z)); Glycerol 3-phosphate; Glycerol; Stearoyl-CoA; Ethanolamine